A KEGG organism pathway
Organism: Hydrogenophaga sp. PBC (Prokaryotes > Bacteria > Betaproteobacteria > Hydrogenophaga)
The steps and any description are KEGG's general ones. This genome's genes are matched to them by orthology.

[Reactions]
Formamide => Ammonia. Formamide + H2O <=> Formate + Ammonia (R00524, EC 3.5.1.49). Catalysed by formamidase: Q5W_22010.
L-Asparagine => L-Aspartate. L-Asparagine + H2O <=> L-Aspartate + Ammonia (R00485, EC 3.5.1.1). Catalysed by L-asparaginase: Q5W_11245.
3-Cyano-L-alanine => gamma-Glutamyl-beta-cyanoalanine. 3-Cyano-L-alanine + L-Glutamate <=> gamma-Glutamyl-beta-cyanoalanine + H2O (R03970, EC 2.3.2.2). Catalysed by gamma-glutamyltranspeptidase / glutathione hydrolase: Q5W_07070, Q5W_13215.
3-Aminopropiononitrile => gamma-Glutamyl-beta-aminopropiononitrile. 3-Aminopropiononitrile + L-Glutamate <=> gamma-Glutamyl-beta-aminopropiononitrile + H2O (R03971, EC 2.3.2.2). Catalysed by gamma-glutamyltranspeptidase / glutathione hydrolase: Q5W_07070, Q5W_13215.
Glycine <=> L-Serine. 5,10-Methylenetetrahydrofolate + Glycine + H2O <=> Tetrahydrofolate + L-Serine (R00945, EC 2.1.2.1). Catalysed by glycine hydroxymethyltransferase: glyA (Q5W_07325).

The pathway described above: Cyanoamino acid metabolism - Hydrogenophaga sp. PBC
KEGG pathway hyb00460
Class: Metabolism > Metabolism of other amino acids
